AGORA2 Staphylococcus aureus M0622: Pyruvate metabolism
Organism: Staphylococcus aureus M0622
22 reactions and 27 genes.

1. aldehyde dehydrogenase (aminoacetaldehyde, nad[c]), EC 1.2.1.3
   Aminoacetaldehyde + H2O + NAD+ <-> Glycine + 2 H+ + NADH  (cytosol)
   Genes: U33_RS13485 or U33_RS14365

2. acetoin dehydrogenase, EC 1.1.1.5
   (R)-Acetoin + NAD+ -> Diacetyl + H+ + NADH  (cytosol)
   Genes: U33_RS17615 or U33_RS04415

3. 2-Oxogluterate synthase, EC 1.2.4.2, 1.8.1.4, 2.3.1.61
   CO2 + NADH + Succinyl-CoA -> 2-Oxoglutarate + CoA + NAD+  (cytosol)
   Genes: U33_RS10535 or U33_RS10530

4. alcohol dehydrogenase (glycerol), EC 1.1.1.1
   D-Glyceraldehyde + H+ + NADH <-> Glycerol + NAD+  (cytosol)
   Genes: U33_RS04525 or U33_RS06705

5. Dihydroxyacetone phosphotransferase, EC 2.7.1.121
   glycerone + Phosphoenolpyruvate -> Dihydroxyacetone phosphate + Pyruvate  (cytosol)
   Genes: U33_RS06930 or U33_RS06930 or U33_RS06925 or U33_RS06920

6. D-Lactate Dehydrogenase, EC 1.1.1.28
   D-lactate + NAD+ <-> H+ + NADH + Pyruvate  (cytosol)
   Genes: U33_RS16315 or U33_RS16495

7. pyruvate formate lyase, EC 2.3.1.54
   CoA + Pyruvate -> Acetyl-CoA + Formate  (cytosol)
   Genes: U33_RS04895 or U33_RS04900

8. acetaldehyde dehydrogenase (acetylating), EC 1.2.1.10
   Acetaldehyde + CoA + NAD+ <-> Acetyl-CoA + H+ + NADH  (cytosol)
   Genes: U33_RS04525

9. Acetyl-CoA:carbon-dioxide ligase (ADP-forming), EC 6.4.1.2
   Acetyl-CoA + Carboxybiotin-carboxyl-carrier protein -> Holocarboxylase (biotin covalent bound to Lys residue of apoC) + Malonyl-CoA  (cytosol)
   Genes: U33_RS11920 and U33_RS11915

10. phosphotransacetylase, EC 2.3.1.8
   Acetyl-CoA + phosphate <-> Acetyl phosphate + CoA  (cytosol)
   Genes: U33_RS06620

11. acetate kinase, EC 2.7.2.1
   Acetate + ATP <-> Acetyl phosphate + ADP  (cytosol)
   Genes: U33_RS11970

12. acylphosphatase (2), EC 3.6.1.7
   Acetyl phosphate + H2O -> Acetate + H+ + phosphate  (cytosol)
   Genes: U33_RS10490

13. pyruvate oxidase, EC 1.2.2.2
   H2O + Pyruvate + Ubiquinone-8 -> Acetate + CO2 + Ubiquinol-8  (cytosol)
   Genes: U33_RS16395 or U33_RS16395

14. pyruvate decarboxylase, EC 4.1.1.1
   H+ + Pyruvate -> Acetaldehyde + CO2  (cytosol)
   Genes: U33_RS04710

15. Hydroxyacylglutathione Hydrolase, EC 3.1.2.6
   H2O + (R)-S-lactoylglutathionate(1-) -> Reduced glutathione + H+ + D-lactate  (cytosol)
   Genes: U33_RS11175

16. D-Lactate dehydrogenase irreversible, EC 1.1.2.4, 1.1.2.5
   2 Ferricytochrome c + D-lactate -> 2 Ferrocytochrome C + 2 H+ + Pyruvate  (cytosol)
   Genes: U33_RS16315 or U33_RS16495

17. D-lactate dehydrogenase, EC 1.1.2.4
   D-lactate + Ubiquinone-8 -> Pyruvate + Ubiquinol-8  (cytosol)
   Genes: U33_RS16495 or U33_RS16315

18. Lactaldehyde Dehydrogenase, EC 1.2.1.22
   H2O + (S)-lactaldehyde + NAD+ -> 2 H+ + L-lactate + NADH  (cytosol)
   Genes: U33_RS04620

19. L-Lactate dehydrogenase, irreversible
   2 Ferricytochrome c + L-lactate -> 2 Ferrocytochrome C + 2 H+ + Pyruvate  (cytosol)
   Genes: U33_RS04970 or U33_RS16710

20. L-Lactate dehydrogenase (ubiquinone), EC 1.1.2.3
   L-lactate + Ubiquinone-8 -> Pyruvate + Ubiquinol-8  (cytosol)
   Genes: U33_RS16710 or U33_RS04970

21. L-Lactate dehydrogenase (menaquinone), EC 1.1.2.3
   L-lactate + Menaquinone 8 -> Menaquinol 8 + Pyruvate  (cytosol)
   Genes: U33_RS04970 or U33_RS16710

22. Malic Enzyme (NADP), EC 1.1.1.40
   L-malate + NADP+ -> CO2 + NADPH + Pyruvate  (cytosol)
   Genes: U33_RS11925